One subsystem of Stanieria-Cyanosphaera (paromita98/RECONSTRUCTION-OF-GENOME-SCALE-METABOLIC-MODEL), a genome-scale metabolic model of Stanieria cyanosphaera: 7 reactions and 4 genes.

1. Acetate:CoA ligase (AMP-forming), EC 6.2.1.1
   ATP + CoA + Acetate => PPi + H+ + AMP + Acetyl-CoA  (cytosol)
   Genes: NC_019748_1_3292701_3294653

2. ATP:acetate phosphotransferase, EC 2.7.2.1
   ATP + Acetate <=> ADP + Acetylphosphate  (cytosol)
   Genes: NC_019748_1_1037793_1036588

3. ATP:acetate adenylyltransferase, EC 6.2.1.1
   ATP + Acetate => PPi + Acetyl adenylate  (cytosol)
   Genes: NC_019748_1_3292701_3294653

4. acetyl adenylate:CoA acetyltransferase, EC 6.2.1.1
   CoA + Acetyl adenylate => H+ + AMP + Acetyl-CoA  (cytosol)
   Genes: NC_019748_1_3292701_3294653

5. Formate:tetrahydrofolate ligase (ADP-forming), EC 6.3.4.3
   ATP + Formate + Tetrahydrofolate => Phosphate + ADP + 10-Formyltetrahydrofolate  (cytosol)

6. 5,10-Methenyltetrahydrofolate 5-hydrolase(decyclizing), EC 3.5.4.9
   H2O + 5-10-Methenyltetrahydrofolate <=> H+ + 10-Formyltetrahydrofolate  (cytosol)
   Genes: NC_019748_1_1893762_1892908

7. 5,10-methylenetetrahydrofolate:NADP+ oxidoreductase, EC 1.5.1.5
   NADP + 5-10-Methylenetetrahydrofolate <=> NADPH + 5-10-Methenyltetrahydrofolate  (cytosol)
   Genes: NC_019748_1_1893774_1892914

Subsystem: reductive glycine pathway of autotrophic CO2 fixation